EMBL GEMs Escherichia coli UMN026: Cofactor and Prosthetic Group Biosynthesis
Organism: Escherichia coli UMN026
183 reactions and 190 genes.
The model file names no subsystems; reactions are grouped by the subsystem or pathway that their identifiers have in BiGG, VMH, KEGG or MetaCyc, so a group may be only a fragment of its pathway.

- Chorismate + L-Glutamine -> 4-amino-4-deoxychorismate + L-Glutamate in the cytosol. 4-amino-4-deoxychorismate synthase (EC 2.6.1.85), encoded by YP_002412829.1 and YP_002414475.1.
- 4-amino-4-deoxychorismate -> 4-Aminobenzoate + H+ + Pyruvate in the cytosol. 4-aminobenzoate synthase (EC 4.1.3.38), encoded by YP_002412026.1 or YP_002412027.1.
- 4-Aminobenzoate + 6-hydroxymethyl-dihydropterin pyrophosphate -> Dihydropteroate + Diphosphate in the cytosol. Dihydropteroate synthase (EC 2.5.1.15), encoded by YP_002414316.1 or YP_002415411.1.
- ATP + Dihydropteroate + L-Glutamate -> ADP + 7,8-Dihydrofolate + H+ + Phosphate in the cytosol. Dihydrofolate synthase (EC 6.3.2.17), encoded by YP_002413364.1.
- 7,8-Dihydrofolate + H+ + Nicotinamide adenine dinucleotide phosphate - reduced <-> Nicotinamide adenine dinucleotide phosphate + 5,6,7,8-Tetrahydrofolate in the cytosol. Dihydrofolate reductase (EC 1.5.1.3), encoded by YP_002410828.1 or YP_002412625.1.
- Glyceraldehyde 3-phosphate + H+ + Pyruvate -> CO2 + 1-deoxy-D-xylulose 5-phosphate in the cytosol. 1-deoxy-D-xylulose 5-phosphate synthase (EC 2.2.1.7), encoded by YP_002411222.1.
- 1-deoxy-D-xylulose 5-phosphate + H+ + Nicotinamide adenine dinucleotide phosphate - reduced -> 2-C-methyl-D-erythritol 4-phosphate + Nicotinamide adenine dinucleotide phosphate in the cytosol. 1-deoxy-D-xylulose reductoisomerase (EC 1.1.1.267), encoded by YP_002410946.1.
- 2-C-methyl-D-erythritol 4-phosphate + CTP + H+ -> 4-(cytidine 5'-diphospho)-2-C-methyl-D-erythritol + Diphosphate in the cytosol. 2-C-methyl-D-erythritol 4-phosphate cytidylyltransferase (EC 2.7.7.60), encoded by YP_002413760.1.
- 4-(cytidine 5'-diphospho)-2-C-methyl-D-erythritol + ATP -> 2-phospho-4-(cytidine 5'-diphospho)-2-C-methyl-D-erythritol + ADP + H+ in the cytosol. 4-(cytidine 5'-diphospho)-2-C-methyl-D-erythritol kinase (EC 2.7.1.148), encoded by YP_002412249.1.
- 2-phospho-4-(cytidine 5'-diphospho)-2-C-methyl-D-erythritol -> 2-C-methyl-D-erythritol 2,4-cyclodiphosphate + CMP in the cytosol. 2-C-methyl-D-erythritol 2,4-cyclodiphosphate synthase (EC 4.6.1.12), encoded by YP_002413759.1.
- 2-C-methyl-D-erythritol 2,4-cyclodiphosphate + Nicotinamide adenine dinucleotide - reduced -> 1-hydroxy-2-methyl-2-(E)-butenyl 4-diphosphate + H2O + Nicotinamide adenine dinucleotide in the cytosol. 2C-methyl-D-erythritol 2,4 cyclodiphosphate dehydratase, encoded by YP_002413467.1 or YP_002413537.1.
- H+ + 1-hydroxy-2-methyl-2-(E)-butenyl 4-diphosphate + Nicotinamide adenine dinucleotide - reduced -> Dimethylallyl diphosphate + H2O + Nicotinamide adenine dinucleotide in the cytosol. 1-hydroxy-2-methyl-2-(E)-butenyl 4-diphosphate reductase (dmpp) (EC 1.17.1.2), encoded by YP_002410808.1 or YP_002411857.1.
- Dimethylallyl diphosphate + Isopentenyl diphosphate -> Geranyl diphosphate + Diphosphate in the cytosol. Dimethylallyltranstransferase (EC 2.5.1.1), encoded by YP_002411223.1.
- Geranyl diphosphate + Isopentenyl diphosphate -> Farnesyl diphosphate + Diphosphate in the cytosol. Geranyltranstransferase (EC 2.5.1.10), encoded by YP_002411223.1.
- Farnesyl diphosphate + H2O + Protoheme -> Heme O + Diphosphate in the cytosol. Heme O synthase (EC 2.5.1.-), encoded by YP_002411230.1.
- Farnesyl diphosphate + 5 Isopentenyl diphosphate -> All-trans-Octaprenyl diphosphate + 5 Diphosphate in the cytosol. Octaprenyl pyrophosphate synthase (EC 2.5.1.90), encoded by YP_002414326.1.
- 1,4-Dihydroxy-2-naphthoate + All-trans-Octaprenyl diphosphate -> 2-Demethylmenaquinone 8 + CO2 + H+ + Diphosphate in the cytosol. 1,4-dihydroxy-2-naphthoate octaprenyltransferase, encoded by YP_002415075.1.
- 2-Demethylmenaquinone 8 + S-Adenosyl-L-methionine -> S-Adenosyl-L-homocysteine + H+ + Menaquinone 8 in the cytosol. S-adenosylmethione:2-demethylmenaquinone methyltransferase, encoded by YP_002412915.6 or YP_002414985.1 or YP_002415074.1.
- 1,4-Dihydroxy-2-naphthoate + H+ + All-trans-Octaprenyl diphosphate -> 2-Demethylmenaquinol 8 + CO2 + Diphosphate in the cytosol. 1,4-dihydroxy-2-naphthoate octaprenyltransferase (EC 2.5.1.74), encoded by YP_002415075.1.
- 2-Demethylmenaquinol 8 + S-Adenosyl-L-methionine -> S-Adenosyl-L-homocysteine + H+ + Menaquinol 8 in the cytosol. S-adenosylmethione:2-demthylmenaquinole methyltransferase (menaquinone 8) (EC 2.1.1.163), encoded by YP_002410978.1 or YP_002414985.1.
- 4-Hydroxybenzoate + All-trans-Octaprenyl diphosphate -> 3-Octaprenyl-4-hydroxybenzoate + Diphosphate in the cytosol. Hydroxybenzoate octaprenyltransferase (EC 2.5.1.39), encoded by YP_002415181.1.
- 3-Octaprenyl-4-hydroxybenzoate + H+ -> 2-Octaprenylphenol + CO2 in the cytosol. Octaprenyl-hydroxybenzoate decarboxylase (EC 4.1.1.98), encoded by YP_002413360.1 or YP_002413751.1 or YP_002413752.1 or YP_002414993.1 or (YP_002413360.1 and YP_002414993.1).
- 2-Octaprenylphenol + 0.5 O2 -> 2-Octaprenyl-6-hydroxyphenol in the cytosol. 2-Octaprenylphenol hydroxylase, encoded by YP_002414987.1.
- Farnesyl diphosphate + 8 Isopentenyl diphosphate -> 8 Diphosphate + Undecaprenyl diphosphate in the cytosol. Undecaprenyl diphosphate synthase (EC 2.5.1, 2.5.1.31, 2.5.1.), encoded by YP_002410947.1.
- Isopentenyl diphosphate <-> Dimethylallyl diphosphate in the cytosol. Isopentenyl-diphosphate D-isomerase (EC 5.3.3.2), encoded by YP_002413348.1 or YP_002413914.1.
- H+ + 1-hydroxy-2-methyl-2-(E)-butenyl 4-diphosphate + Nicotinamide adenine dinucleotide - reduced -> H2O + Isopentenyl diphosphate + Nicotinamide adenine dinucleotide in the cytosol. 1-hydroxy-2-methyl-2-(E)-butenyl 4-diphosphate reductase (ipdp) (EC 1.17.1.2), encoded by YP_002410808.1 or YP_002411857.1.
- 2-C-methyl-D-erythritol 2,4-cyclodiphosphate + 2 Flavodoxin reduced + H+ -> 2 Flavodoxin semi oxidized + 1-hydroxy-2-methyl-2-(E)-butenyl 4-diphosphate + H2O in the cytosol. 2C-methyl-D-erythritol 2,4 cyclodiphosphate dehydratase, encoded by (YP_002411528.1 and YP_002413537.1) or (YP_002413537.1 and YP_002413920.1).
- 1-deoxy-D-xylulose 5-phosphate + Nicotinamide adenine dinucleotide + O-Phospho-4-hydroxy-L-threonine -> CO2 + H+ + 2 H2O + Nicotinamide adenine dinucleotide - reduced + Pyridoxine 5'-phosphate + Phosphate in the cytosol. Pyridoxine 5'-phosphate synthase, encoded by YP_002410832.1 and YP_002413587.1.
- O2 + Pyridoxine 5'-phosphate -> Hydrogen peroxide + Pyridoxal 5'-phosphate in the cytosol. Pyridoxine 5'-phosphate oxidase (EC 1.4.3.5), encoded by YP_002412658.1 or YP_002415297.1.
- D-Alanine + Pyridoxal 5'-phosphate -> Pyridoxamine 5'-phosphate + Pyruvate in the cytosol. D-alanine transaminase, encoded by YP_002411818.1 or YP_002413573.1.
- H2O + Pyridoxamine 5'-phosphate -> Phosphate + Pyridoxamine in the cytosol. Hypothetical enyme (EC 3.1.3.74), encoded by YP_002411518.1.
- ATP + Pyridoxamine -> ADP + H+ + Pyridoxamine 5'-phosphate in the cytosol. Pyridoxamine kinase (EC 2.7.1.35), encoded by YP_002413445.1.
- H2O + O2 + Pyridoxamine 5'-phosphate -> Hydrogen peroxide + Ammonium + Pyridoxal 5'-phosphate in the cytosol. Pyridoxamine 5'-phosphate oxidase (EC 1.4.3.5), encoded by YP_002412658.1 or YP_002415297.1.
- L-Alanine + Pyridoxal 5'-phosphate -> Pyridoxamine 5'-phosphate + Pyruvate in the cytosol. Alanine transaminase, encoded by YP_002411818.1 or YP_002413573.1.
- H2O + Pyridoxal 5'-phosphate -> Phosphate + Pyridoxal in the cytosol. Pyridoxal 5-phosphate phosphatase (EC 3.1.3.74), encoded by YP_002411249.1 or YP_002411518.1 or YP_002411606.1 or YP_002414978.1.
- ATP + Pyridoxal -> ADP + H+ + Pyridoxal 5'-phosphate in the cytosol. Pyridoxal kinase (EC 2.7.1.35), encoded by YP_002412656.1 or YP_002413445.1.
- H2O + Pyridoxine 5'-phosphate -> Phosphate + Pyridoxine in the cytosol. Pyridoxine 5-phosphate phosphatase (EC 3.1.3.74), encoded by YP_002411518.1 or YP_002411606.1.
- ATP + Pyridoxine -> ADP + H+ + Pyridoxine 5'-phosphate in the cytosol. Pyridoxine kinase (EC 2.7.1.35), encoded by YP_002413445.1.
- ATP + L-Cysteine + 1-deoxy-D-xylulose 5-phosphate + L-Tyrosine -> 4-Methyl-5-(2-phosphoethyl)-thiazole + L-Alanine + AMP + CO2 + H+ + H2O + Diphosphate + 4-Hydroxy-benzyl alcohol in the cytosol. Thiazole phosphate synthesis, encoded by (YP_002411225.1 and YP_002413552.1 and YP_002415127.1 and YP_002415128.1 and YP_002415129.1 and YP_002415130.1) or (YP_002413451.1 and YP_002413687.1 and YP_002413688.1 and YP_002413689.4 and YP_002413692.1 and YP_002414245.1).
- 2-Methyl-4-amino-5-hydroxymethylpyrimidine diphosphate + 4-Methyl-5-(2-phosphoethyl)-thiazole + H+ -> Diphosphate + Thiamin monophosphate in the cytosol. Thiamine-phosphate diphosphorylase (EC 2.5.1.3), encoded by YP_002415131.1.
- ATP + Thiamin monophosphate -> ADP + Thiamine diphosphate in the cytosol. Thiamine-phosphate kinase (EC 2.7.4.16), encoded by YP_002411218.1 or YP_002411225.1.
- 2-Oxoglutarate + H+ + Thiamine diphosphate -> CO2 + Succinate semialdehyde-thiamin diphosphate anion in the cytosol. 2-oxoglutarate decarboxylase (EC 4.1.1.71), encoded by YP_002413317.1.
- Isochorismate + Succinate semialdehyde-thiamin diphosphate anion -> 2-Succinyl-6-hydroxy-2,4-cyclohexadiene-1-carboxylate + Pyruvate + Thiamine diphosphate in the cytosol. 2-succinyl-6-hydroxy-2,4-cyclohexadiene 1-carboxylate synthase, encoded by YP_002413317.1.
- 2-Succinyl-6-hydroxy-2,4-cyclohexadiene-1-carboxylate -> H2O + O-Succinylbenzoate in the cytosol. O-succinylbenzoate-CoA synthase (EC 4.2.1.113), encoded by YP_002413314.1.
- ATP + Coenzyme A + O-Succinylbenzoate -> AMP + Diphosphate + O-Succinylbenzoyl-CoA in the cytosol. O-succinylbenzoate-CoA ligase (EC 6.2.1.26), encoded by YP_002413313.1.
- H+ + O-Succinylbenzoyl-CoA -> 1,4-dihydroxy-2-napthoyl-CoA + H2O in the cytosol. 1,4-dihydroxy-2-napthoyl-CoA synthase, encoded by YP_002413315.1.
- 1,4-dihydroxy-2-napthoyl-CoA + H2O -> Coenzyme A + 1,4-Dihydroxy-2-naphthoate + H+ in the cytosol. 1,4-dihydroxy-2-napthoyl-CoA thioesterase, encoded by YP_002411582.1.
- O-Succinylbenzoyl-CoA -> Coenzyme A + 1,4-Dihydroxy-2-naphthoate in the cytosol. Naphthoate synthase (EC 4.1.3.36), encoded by YP_002411160.1 or YP_002413315.1.
- H2O + Thiamine diphosphate -> H+ + Phosphate + Thiamin monophosphate in the cytosol. Thiamin pyrophosphatase (EC 3.6.1.15), encoded by YP_002412127.1.
- ATP + Dehydroglycine + 1-deoxy-D-xylulose 5-phosphate + H+ + IscS with bound sulfur + Nicotinamide adenine dinucleotide phosphate - reduced -> 4-Methyl-5-(2-phosphoethyl)-thiazole + AMP + CO2 + 2 H2O + IscS sulfur acceptor protein + Nicotinamide adenine dinucleotide phosphate + Diphosphate in the cytosol. Thiazole phosphate synthesis, encoded by YP_002411225.1 and YP_002413552.1 and YP_002415127.1 and YP_002415129.1 and YP_002415130.1.
- L-Cysteine + IscS sulfur acceptor protein -> L-Alanine + IscS with bound sulfur in the cytosol. ISC Cysteine desulfuration, encoded by YP_002413552.1.
- [2Fe-1S] desulfurated iron-sulfur cluster + IscS with bound sulfur + IscU scaffold protein -> 4 H+ + IscS sulfur acceptor protein + IscU with bound [2Fe-2S] cluster in the cytosol. ISC [2Fe-2S] regeneration, encoded by YP_002413551.1 and YP_002413552.1.
- Flavin adenine dinucleotide reduced + 2 Fe2+ + 2 IscS with bound sulfur + IscU with bound [2Fe-2S] cluster -> Flavin adenine dinucleotide oxidized + 6 H+ + 2 IscS sulfur acceptor protein + IscU with two bound [2Fe-2S] clusters in the cytosol. ISC [2Fe-2S] Synthesis II, encoded by YP_002413551.1 and YP_002413552.1 and YP_002414960.1.
- Flavin adenine dinucleotide reduced + 2 H+ + IscU with two bound [2Fe-2S] clusters -> Flavin adenine dinucleotide oxidized + IscU with bound [4Fe-4S] cluster in the cytosol. ISC [4Fe-4S] Reduction, encoded by YP_002413551.1.
- 4 H+ + IscU with bound [4Fe-4S] cluster -> [4Fe-4S] iron-sulfur cluster + IscU scaffold protein in the cytosol. ISC [4Fe-4S] Transfer, encoded by YP_002413550.1 and YP_002413551.1.
- 2 [4Fe-4S] iron-sulfur cluster + 2 H+ + Hydrogen peroxide -> 2 [3Fe-4S] damaged iron-sulfur cluster + 2 Fe3+ + 2 H2O in the cytosol. Iron-sulfur cluster damage (peroxide, spontaneous), spontaneous (no gene).
- [3Fe-4S] damaged iron-sulfur cluster + Fe2+ -> [4Fe-4S] iron-sulfur cluster in the cytosol. Iron-sulfur cluster repair, encoded by YP_002415342.1.
- 2 [4Fe-4S] iron-sulfur cluster + 2 H+ + 2 Nitric oxide -> 2 [3Fe-4S] damaged iron-sulfur cluster + 2 Fe3+ + H2O + Nitrous oxide in the cytosol. Iron-sulfur cluster damage (nitrous oxide, spontaneous), spontaneous (no gene).
- Flavin adenine dinucleotide reduced + 2 Fe3+ -> Flavin adenine dinucleotide oxidized + 2 Fe2+ + 2 H+ in the cytosol. Fe(III) reduction, encoded by YP_002414994.1.
- Fe2+ + Protoporphyrin -> 2 H+ + Protoheme in the cytosol. Ferrochelatase (EC 4.99.1.1), encoded by YP_002411277.1.
- ATP + Flavin adenine dinucleotide reduced + 2 Fe2+ + H2O + SufBCD with bound [2Fe-2S] cluster + 2 SufSE with bound sulfur -> ADP + Flavin adenine dinucleotide oxidized + 7 H+ + Phosphate + SufBCD with two bound [2Fe-2S] clusters + 2 SufSE sulfur acceptor complex in the cytosol. SUF [2Fe-2S] Synthesis II, encoded by YP_002412696.1 and YP_002412697.1 and YP_002412698.1 and YP_002412699.1 and YP_002412700.1 and YP_002414960.1.
- Flavin adenine dinucleotide reduced + 2 H+ + SufBCD with two bound [2Fe-2S] clusters -> Flavin adenine dinucleotide oxidized + SufBCD with bound [4Fe-4S] cluster in the cytosol. SUF [4Fe-4S] Reduction, encoded by YP_002412698.1 and YP_002412699.1 and YP_002412700.1.
- 4 H+ + SufBCD with bound [4Fe-4S] cluster -> [4Fe-4S] iron-sulfur cluster + SufBCD scaffold complex in the cytosol. SUF [4Fe-4S] Transfer, encoded by YP_002412698.1 and YP_002412699.1 and YP_002412700.1 and YP_002412701.1.
- [4Fe-4S] iron-sulfur cluster + 2 S-Adenosyl-L-methionine + H+ + Nicotinamide adenine dinucleotide + Octanoate (protein bound) -> [2Fe-2S] iron-sulfur cluster + 2 5'-Deoxyadenosine + 2 Fe2+ + Lipoate (protein bound) + 2 L-Methionine + Nicotinamide adenine dinucleotide - reduced in the cytosol. Lipoate synthase, encoded by YP_002411480.1.
- [2Fe-2S] iron-sulfur cluster + S-Adenosyl-L-methionine + Dethiobiotin -> [2Fe-1S] desulfurated iron-sulfur cluster + Biotin + 5'-Deoxyadenosine + H+ + L-Methionine in the cytosol. Biotin synthase, encoded by YP_002411671.1.
- [2Fe-1S] desulfurated iron-sulfur cluster + ATP + H2O + SufBCD scaffold complex + SufSE with bound sulfur -> ADP + 5 H+ + Phosphate + SufBCD with bound [2Fe-2S] cluster + SufSE sulfur acceptor complex in the cytosol. SUF [2Fe-2S] regeneration, encoded by YP_002412696.1 and YP_002412697.1 and YP_002412698.1 and YP_002412699.1 and YP_002412700.1.
- 4 H+ + SufBCD with bound [2Fe-2S] cluster -> [2Fe-2S] iron-sulfur cluster + SufBCD scaffold complex in the cytosol. SUF [2Fe-2S] Transfer, encoded by YP_002412698.1 and YP_002412699.1 and YP_002412700.1 and YP_002412701.1.
- L-Cysteine + SufSE sulfur acceptor complex -> L-Alanine + SufSE with bound sulfur in the cytosol. SUF Cysteine desulfuration, encoded by YP_002412696.1 and YP_002412697.1.
- Dethiobiotin + 2 Sulfur <-> Biotin + Hydrogen sulfide in the cytosol. Biotin synthase (EC 2.8.1.6), no gene assigned.
- 5'-Deoxyadenosine + H2O -> 5'-deoxyribose + Adenine in the cytosol. 5'-deoxyadenosine nuclosidase, encoded by YP_002410934.1.
- Fe2+ + Sirohydrochlorin -> 3 H+ + Siroheme in the cytosol. Sirohydrochlorin ferrochelatase (EC 4.99.1.4), encoded by YP_002414483.1.
- 4 H+ + IscU with bound [2Fe-2S] cluster -> [2Fe-2S] iron-sulfur cluster + IscU scaffold protein in the cytosol. ISC [2Fe-2S] Transfer, encoded by YP_002413550.1 and YP_002413551.1.
- IscS with bound sulfur + MoaD Protein with bound AMP + Nicotinamide adenine dinucleotide - reduced -> AMP + IscS sulfur acceptor protein + MoaD Protein with thiocarboxylate + Nicotinamide adenine dinucleotide in the cytosol. MoaD sulfuration (nadh, assumed), encoded by YP_002411681.1 and YP_002413552.1.
- Cyclic pyranopterin monophosphate + Cu2+ + 2 MoaD Protein with thiocarboxylate -> 5 H+ + 2 MoaD Protein with carboxylate + Molybdopterin in the cytosol. Molybdopterin synthase, encoded by YP_002411681.1 and YP_002411682.1.
- ATP + H+ + MoaD Protein with carboxylate -> MoaD Protein with bound AMP + Diphosphate in the cytosol. Molybdopterin synthase sulfurylase, encoded by YP_002411767.1.
- ATP + H+ + Molybdopterin -> Adenylated molybdopterin + Diphosphate in the cytosol. Molybdopterin adenylyltransferase (EC 2.7.7.75), encoded by YP_002410789.1 or YP_002411679.1.
- Molybdenum cofactor + Adenylated molybdopterin -> AMP + Bis-molybdenum cofactor + Cu2+ in the cytosol. Bis-molybdenum cofactor synthase, encoded by YP_002411768.1.
- Bis-molybdenum cofactor + GTP + H+ -> Bis-molybdopterin mono-guanine dinucleotide + Diphosphate in the cytosol. Bis-molybdopterin guanine dinucleotide synthase (single GDP), encoded by YP_002415002.1 or (YP_002415001.4 and YP_002415002.1).
- Bis-molybdopterin mono-guanine dinucleotide + GTP + H+ -> Bis-molybdopterin guanine dinucleotide + Diphosphate in the cytosol. Bis-molybdopterin guanine dinucleotide synthase, encoded by YP_002415002.1 or (YP_002415001.4 and YP_002415002.1).
- 2 H+ + Molybdate + Adenylated molybdopterin -> AMP + Cu2+ + H2O + Molybdenum cofactor in the cytosol. Molybdenum cofactor synthase, encoded by YP_002411768.1.
- ATP + L-Cysteine + L-Glutamate -> ADP + Gamma-L-Glutamyl-L-cysteine + H+ + Phosphate in the cytosol. Gamma-glutamylcysteine synthetase (EC 6.3.2.2), encoded by YP_002413706.1.
- ATP + Gamma-L-Glutamyl-L-cysteine + Glycine -> ADP + Reduced glutathione + H+ + Phosphate in the cytosol. Glutathione synthetase (EC 6.3.2.3), encoded by YP_002413981.1.
- Formaldehyde + Reduced glutathione <-> Hydroxymethylglutathione in the cytosol. Formaldehyde glutathione ligase (spontaneous) (EC 4.4.1.22), spontaneous (no gene).
- Hydroxymethylglutathione + Nicotinamide adenine dinucleotide <-> S-Formylglutathione + H+ + Nicotinamide adenine dinucleotide - reduced in the cytosol. Formaldehyde dehydrogenase (EC 1.1.1, 1.1.1.284), encoded by YP_002411162.1.
- S-Formylglutathione + H2O -> Formate + Reduced glutathione + H+ in the cytosol. S-Formylglutathione hydralase (EC 3.1.2.12), encoded by YP_002411161.1 or YP_002413203.1.
- Oxidized glutathione + H+ + Nicotinamide adenine dinucleotide phosphate - reduced <-> 2 Reduced glutathione + Nicotinamide adenine dinucleotide phosphate in the cytosol. Glutathione oxidoreductase (EC 1.8.1.7), encoded by YP_002414636.1.
- ATP + L-Glutamate + TRNA (Glu) -> AMP + L-Glutamyl-tRNA(Glu) + Diphosphate in the cytosol. Glutamyl-tRNA synthetase (EC 6.1.1.24), encoded by YP_002410919.1 or YP_002413433.1.
- L-Glutamyl-tRNA(Glu) + H+ + Nicotinamide adenine dinucleotide phosphate - reduced -> L-Glutamate 1-semialdehyde + Nicotinamide adenine dinucleotide phosphate + TRNA (Glu) in the cytosol. Glutamyl-tRNA reductase (EC 1.2.1.70), encoded by YP_002412251.1.
- L-Glutamate 1-semialdehyde <-> 5-Amino-4-oxopentanoate in the cytosol. Glutamate-1-semialdehyde aminotransferase (EC 5.4.3.8), encoded by YP_002410929.1.
- 2 5-Amino-4-oxopentanoate -> H+ + 2 H2O + Porphobilinogen in the cytosol. Porphobilinogen synthase (EC 4.2.1.24), encoded by YP_002411172.1.
- H2O + 4 Porphobilinogen -> Hydroxymethylbilane + 4 Ammonium in the cytosol. Hydroxymethylbilane synthase (EC 4.3.1.8), encoded by YP_002414958.1.
- Hydroxymethylbilane -> H2O + Uroporphyrinogen III in the cytosol. Uroporphyrinogen-III synthase (EC 4.2.1.75), encoded by YP_002414957.1.
- 2 S-Adenosyl-L-methionine + Uroporphyrinogen III -> 2 S-Adenosyl-L-homocysteine + Dihydrosirohydrochlorin + H+ in the cytosol. Uroporphyrinogen methyltransferase (EC 2.1.1.107), encoded by YP_002414483.1 or YP_002414956.1.
- Dihydrosirohydrochlorin + Nicotinamide adenine dinucleotide -> H+ + Nicotinamide adenine dinucleotide - reduced + Sirohydrochlorin in the cytosol. Sirohydrochlorin dehydrogenase (NAD) (EC 1.3.1.76), encoded by YP_002414483.1.
- 4 H+ + Uroporphyrinogen III -> 4 CO2 + Coproporphyrinogen III in the cytosol. Uroporphyrinogen decarboxylase (uroporphyrinogen III) (EC 4.1.1.37), encoded by YP_002415135.1.
- Coproporphyrinogen III + 2 H+ + O2 -> 2 CO2 + 2 H2O + Protoporphyrinogen IX in the cytosol. Coproporphyrinogen oxidase (O2 required) (EC 1.3.3.3), encoded by YP_002413462.1 or YP_002414651.1.
- 1.5 O2 + Protoporphyrinogen IX -> 3 H2O + Protoporphyrin in the cytosol. Protoporphyrinogen oxidase (aerobic) (EC 1.3.3.4), encoded by YP_002412253.1 or YP_002415000.1.
- 3 Fumarate + Protoporphyrinogen IX -> Protoporphyrin + 3 Succinate in the cytosol. Protoporphyrinogen oxidase (anaerobic) (EC 1.3.3.4), encoded by YP_002415000.1.
- 2 S-Adenosyl-L-methionine + Coproporphyrinogen III -> 2 CO2 + 2 5'-Deoxyadenosine + 2 L-Methionine + Protoporphyrinogen IX in the cytosol. Oxygen Independent coproporphyrinogen-III oxidase (EC 1.3.99.22), encoded by YP_002413989.1 or YP_002415011.1.
- L-Glutamate + 2-Oxo-3-hydroxy-4-phosphobutanoate <-> 2-Oxoglutarate + O-Phospho-4-hydroxy-L-threonine in the cytosol. O-Phospho-4-hydroxy-L-threonine:2-oxoglutarate aminotransferase (EC 2.6.1.52), encoded by YP_002411853.1.
- 2-Oxoglutarate + H+ + Isochorismate -> 2-succinyl-5-enolpyruvyl-6-hydroxy-3-cyclohexene-1-carboxylate + CO2 in the cytosol. 2-succinyl-5-enolpyruvyl-6-hydroxy-3-cyclohexene-1-carboxylate synthase (EC 2.2.1.9), encoded by YP_002413317.1.
- 2-succinyl-5-enolpyruvyl-6-hydroxy-3-cyclohexene-1-carboxylate -> 2-Succinyl-6-hydroxy-2,4-cyclohexadiene-1-carboxylate + Pyruvate in the cytosol. 2-succinyl-6-hydroxy-2,4-cyclohexadiene 1-carboxylate synthase (EC 4.2.99.20), encoded by YP_002413316.1.
- H2O + O-Phospho-4-hydroxy-L-threonine -> 4-Hydroxy-L-threonine + Phosphate in the cytosol. 4-Hydroxy-L-threonine synthase (EC 4.2.3.1), encoded by YP_002410784.1.
- 4-Hydroxy-L-threonine + ATP -> ADP + H+ + O-Phospho-4-hydroxy-L-threonine in the cytosol. 4-Hydroxy-L-threonine kinase (EC 2.7.1), encoded by YP_002410783.1.
- 5-amino-1-(5-phospho-D-ribosyl)imidazole + H2O -> 4-Amino-2-methyl-5-phosphomethylpyrimidine + 2 Formate + 4 H+ in the cytosol. 4-amino-2-methyl-5-phosphomethylpyrimidine synthetase, encoded by YP_002415132.1.
- 4-Amino-2-methyl-5-phosphomethylpyrimidine + ATP -> 2-Methyl-4-amino-5-hydroxymethylpyrimidine diphosphate + ADP in the cytosol. Phosphomethylpyrimidine kinase (EC 2.7.4.7), encoded by YP_002413151.1.
- 2-Methyl-4-amino-5-hydroxymethylpyrimidine diphosphate + H2O -> 4-Amino-2-methyl-5-phosphomethylpyrimidine + H+ + Phosphate in the cytosol. 2-Methyl-4-amino-5-hydroxymethylpyrimidine diphosphatase, encoded by YP_002411249.1 or YP_002412127.1.
- 5-amino-1-(5-phospho-D-ribosyl)imidazole + H2O + Nicotinamide adenine dinucleotide -> 4-Amino-2-methyl-5-phosphomethylpyrimidine + 2 Formate + 3 H+ + Nicotinamide adenine dinucleotide - reduced in the cytosol. 4-amino-2-methyl-5-phosphomethylpyrimidine synthetase, encoded by YP_002415132.1.
- L-Aspartate + H+ -> Beta-Alanine + CO2 in the cytosol. Aspartate 1-decarboxylase (EC 4.1.1.15), encoded by YP_002410907.1.
- Beta-Alanine + ATP + (R)-Pantoate -> AMP + H+ + (R)-Pantothenate + Diphosphate in the cytosol. Pantothenate synthase (EC 6.3.2.1), encoded by YP_002410909.1.
- ATP + (R)-Pantothenate -> D-4'-Phosphopantothenate + ADP + H+ in the cytosol. Pantothenate kinase (EC 2.7.1.33), encoded by YP_002415116.1.
- D-4'-Phosphopantothenate + CTP + L-Cysteine -> N-((R)-4-Phosphopantothenoyl)-L-cysteine + CMP + H+ + Diphosphate in the cytosol. Phosphopantothenate-cysteine ligase (EC 6.3.2.5), encoded by YP_002414792.1.
- N-((R)-4-Phosphopantothenoyl)-L-cysteine + H+ -> CO2 + Pantetheine 4'-phosphate in the cytosol. Phosphopantothenoylcysteine decarboxylase (EC 4.1.1.36), encoded by YP_002414792.1.
- ATP + H+ + Pantetheine 4'-phosphate -> Dephospho-CoA + Diphosphate in the cytosol. Pantetheine-phosphate adenylyltransferase (EC 2.7.7.3), encoded by YP_002414787.1.
- ATP + Dephospho-CoA -> ADP + Coenzyme A + H+ in the cytosol. Dephospho-CoA kinase (EC 2.7.1.24), encoded by YP_002410880.1.
- L-Aspartate + Fumarate -> H+ + Iminoaspartate + Succinate in the cytosol. L-aspartate oxidase (EC 1.5.99), no gene assigned.
- Dihydroxyacetone phosphate + Iminoaspartate -> 2 H2O + Phosphate + Quinolinate in the cytosol. Quinolinate synthase (EC 2.5.1.72), encoded by YP_002411589.1.
- 2 H+ + 5-Phospho-alpha-D-ribose 1-diphosphate + Quinolinate -> CO2 + Nicotinate D-ribonucleotide + Diphosphate in the cytosol. Nicotinate-nucleotide diphosphorylase (carboxylating) (EC 2.4.2.19), encoded by YP_002410885.1 or YP_002412233.1.
- L-Cysteine + Dethiobiotin -> L-Alanine + Biotin + 2 H+ in the cytosol. Biotin synthase (ala-L producing), encoded by YP_002411671.1.
- S-Adenosyl-L-methionine + Dethiobiotin + Sulfur -> Biotin + 5'-Deoxyadenosine + H+ + L-Methionine in the cytosol. Biotin synthase (EC 2.8.1.6), encoded by YP_002411671.1.
- ATP + Cobinamide + H+ <-> Adenosyl cobinamide + Inorganic triphosphate in the cytosol. Cobinamide adenyltransferase (EC 2.5.1.17), encoded by YP_002411567.1 or YP_002412312.1.
- ATP + Cob(I)alamin + H+ <-> Adenosylcobalamin + Inorganic triphosphate in the cytosol. Cob(I)alamin adenosyltransferase (EC 2.5.1.17), encoded by YP_002411567.1 or YP_002412312.1.
- ATP + Cobinamide + H2O -> Adenosyl cobinamide + Phosphate + Diphosphate in the cytosol. Cobinamide adenyltransferase, encoded by YP_002412312.1.
- ATP + Cob(I)alamin + H2O -> Adenosylcobalamin + Phosphate + Diphosphate in the cytosol. Cob(I)alamin adenosyltransferase (EC 2.5.1.17), encoded by YP_002412312.1.
- Chorismate -> 4-Hydroxybenzoate + Pyruvate in the cytosol. Chorismate pyruvate lyase (EC 4.1.3.40), encoded by YP_002415180.1.
- GTP + H2O -> Cyclic pyranopterin monophosphate + Diphosphate in the cytosol. Cyclic pyranopterin monophosphate synthase (EC 4.1.99.18), encoded by YP_002411678.1 and YP_002411680.1.
- D-Ribulose 5-phosphate -> 3,4-dihydroxy-2-butanone 4-phosphate + Formate + H+ in the cytosol. 3,4-Dihydroxy-2-butanone-4-phosphate synthase (EC 4.1.99.12), encoded by YP_002414190.1.
- 4-(1-D-Ribitylamino)-5-aminouracil + 3,4-dihydroxy-2-butanone 4-phosphate -> 6,7-Dimethyl-8-(1-D-ribityl)lumazine + 2 H2O + Phosphate in the cytosol. Riboflavin synthase (EC 2.5.1.78), encoded by YP_002412681.1.
- 2 6,7-Dimethyl-8-(1-D-ribityl)lumazine -> 4-(1-D-Ribitylamino)-5-aminouracil + Riboflavin in the cytosol. Riboflavin synthase (EC 2.5.1.9), encoded by YP_002411216.1.
- H+ + Nicotinamide adenine dinucleotide phosphate - reduced + Riboflavin -> Nicotinamide adenine dinucleotide phosphate + Reduced riboflavin in the cytosol. Flavin reductase (EC 1.5.1.41), encoded by YP_002414994.1 or (YP_002413778.1 and YP_002413779.1).
- H+ + Nicotinamide adenine dinucleotide - reduced + Riboflavin -> Nicotinamide adenine dinucleotide + Reduced riboflavin in the cytosol. Flavin reductase (NAD) (EC 1.5.1.41), encoded by YP_002414994.1.
- ATP + Riboflavin -> ADP + FMN + H+ in the cytosol. Riboflavin kinase (EC 2.7.1.26), encoded by YP_002410804.1.
- ATP + FMN + H+ -> Flavin adenine dinucleotide oxidized + Diphosphate in the cytosol. FMN adenylyltransferase (EC 2.7.7.2), encoded by YP_002410804.1.
- FMN + H+ + Nicotinamide adenine dinucleotide - reduced -> Reduced FMN + Nicotinamide adenine dinucleotide in the cytosol. FMN reductase (EC 1.5.1.42), encoded by YP_002411096.1 or YP_002411886.1 or YP_002414879.1 or YP_002414994.1.
- FMN + H+ + Nicotinamide adenine dinucleotide phosphate - reduced -> Reduced FMN + Nicotinamide adenine dinucleotide phosphate in the cytosol. FMN reductase (EC 1.5.1.39), encoded by YP_002411886.1 or YP_002414879.1 or YP_002414994.1 or (YP_002413778.1 and YP_002413779.1).
- 2,3-dihydroxybenzoylserine + H2O -> 2,3-Dihydroxybenzoate + L-Serine in the cytosol. 2,3-dihydroxybenzoylserine hydrolase, no gene assigned.
- 2,3-Dihydro-2,3-dihydroxybenzoate + Nicotinamide adenine dinucleotide <-> 2,3-Dihydroxybenzoate + H+ + Nicotinamide adenine dinucleotide - reduced in the cytosol. 2,3-dihydro-2,3-dihydroxybenzoate dehydrogenase (EC 1.3.1.28), encoded by YP_002411450.1.
- 2,3-Dihydroxybenzoate + ATP + H+ -> (2,3-Dihydroxybenzoyl)adenylate + Diphosphate in the cytosol. 2,3-dihydroxybenzoate adenylate synthase (EC 2.7.7.58), encoded by YP_002411448.1 or YP_002412995.1.
- 3 (2,3-Dihydroxybenzoyl)adenylate + 3 L-seryl-AMP -> 6 AMP + Enterochelin + 9 H+ in the cytosol. Enterochelin synthase, encoded by YP_002411436.4.
- 3 (2,3-Dihydroxybenzoyl)adenylate + 3 L-seryl-AMP -> 6 AMP + Enterochelin + 6 H+ in the cytosol. Enterochelin synthase, encoded by YP_002411436.4.
- 2,3-Dihydroxybenzoate + ATP -> (2,3-Dihydroxybenzoyl)adenylate + Diphosphate in the cytosol. 2,3-dihydroxybenzoate adenylate synthase (EC 2.7.7.58), encoded by YP_002411448.1.
- ATP + H+ + L-Serine <-> Diphosphate + L-seryl-AMP in the cytosol. (L-seryl)adenylate synthase, encoded by YP_002411440.1.
- ATP + 1-deoxy-D-xylulose -> ADP + 1-deoxy-D-xylulose 5-phosphate + H+ in the cytosol. 1-Deoxy-D-xylulose kinase (EC 2.7.1), encoded by YP_002414717.1.
- D-Erythrose 4-phosphate + H2O + Nicotinamide adenine dinucleotide <-> 4-Phospho-D-erythronate + 2 H+ + Nicotinamide adenine dinucleotide - reduced in the cytosol. Erythrose 4-phosphate dehydrogenase (EC 1.2.1.72), encoded by YP_002412796.1 or YP_002413954.1.
- 4-Phospho-D-erythronate + Nicotinamide adenine dinucleotide <-> H+ + Nicotinamide adenine dinucleotide - reduced + 2-Oxo-3-hydroxy-4-phosphobutanoate in the cytosol. Erythronate 4-phosphate (4per) dehydrogenase (EC 1.1.1.290), encoded by YP_002413369.1.
- Flavin adenine dinucleotide oxidized + H+ + Nicotinamide adenine dinucleotide - reduced -> Flavin adenine dinucleotide reduced + Nicotinamide adenine dinucleotide in the cytosol. FAD reductase (EC 1.5.1.45), encoded by YP_002413152.1 or YP_002414994.1 or YP_002415542.1.
- Flavin adenine dinucleotide oxidized + H+ + Nicotinamide adenine dinucleotide phosphate - reduced -> Flavin adenine dinucleotide reduced + Nicotinamide adenine dinucleotide phosphate in the cytosol. FAD reductase (EC 1.5.1.45), encoded by YP_002413778.1 and YP_002413779.1.
- ATP + GDP -> AMP + H+ + Guanosine 3',5'-bis(diphosphate) in the cytosol. GDP diphosphokinase (EC 2.7.6.5), encoded by YP_002413799.1 or YP_002414803.1.
- H2O + Guanosine 3',5'-bis(diphosphate) -> GDP + Diphosphate in the cytosol. Guanosine-3',5'-bis(diphosphate) 3'-diphosphatase (EC 3.1.7.2), encoded by YP_002414803.1.
- Reduced glutathione + H2O -> Cys-Gly + L-Glutamate in the periplasm. Glutathione hydralase (periplasmic) (EC 3.4.19, 3.4.19.13), encoded by YP_002414560.1.
- GTP + H2O -> 2-Amino-4-hydroxy-6-(erythro-1,2,3-trihydroxypropyl)dihydropteridine triphosphate + Formate + H+ in the cytosol. GTP cyclohydrolase I (EC 3.5.4.16), encoded by YP_002413201.1.
- 2-Amino-4-hydroxy-6-(erythro-1,2,3-trihydroxypropyl)dihydropteridine triphosphate + H2O -> Dihydroneopterin monophosphate + H+ + Diphosphate in the cytosol. Dihydroneopterin triphosphate pyrophosphatase (EC 3.6.1.67), encoded by YP_002410878.1 or YP_002412885.3 or YP_002413843.1 or YP_002414974.1.
- Dihydroneopterin monophosphate + H2O -> Dihydroneopterin + Phosphate in the cytosol. Dihydroneopterin monophosphate dephosphorylase (EC 3.6.1.-), encoded by YP_002413843.1 or YP_002414640.1 or YP_002414974.1.
- Dihydroneopterin <-> 6-hydroxymethyl dihydropterin + Glycolaldehyde in the cytosol. Dihydroneopterin aldolase reversible (EC 4.1.2.25), encoded by YP_002414202.1.
- 6-hydroxymethyl dihydropterin + ATP -> 6-hydroxymethyl-dihydropterin pyrophosphate + AMP + H+ in the cytosol. 6-hydroxymethyl-dihydropterin pyrophosphokinase (EC 2.7.6.3), encoded by YP_002410917.1.
- GTP + 3 H2O -> 2,5-Diamino-6-(ribosylamino)-4-(3H)-pyrimidinone 5'-phosphate + Formate + 2 H+ + Diphosphate in the cytosol. GTP cyclohydrolase II (25drapp) (EC 3.5.4.25), encoded by YP_002412323.1.
- 2,5-Diamino-6-(ribosylamino)-4-(3H)-pyrimidinone 5'-phosphate + H+ + H2O -> 5-Amino-6-(5'-phosphoribosylamino)uracil + Ammonium in the cytosol. Diaminohydroxyphosphoribosylaminopryrimidine deaminase (25drapp) (EC 3.5.4.26), encoded by YP_002411215.1.
- 5-Amino-6-(5'-phosphoribosylamino)uracil + H+ + Nicotinamide adenine dinucleotide phosphate - reduced -> 5-Amino-6-(5'-phosphoribitylamino)uracil + Nicotinamide adenine dinucleotide phosphate in the cytosol. 5-amino-6-(5-phosphoribosylamino)uracil reductase (EC 1.1.1.193), encoded by YP_002411215.1.
- 5-Amino-6-(5'-phosphoribitylamino)uracil + H2O -> 4-(1-D-Ribitylamino)-5-aminouracil + Phosphate in the cytosol. Pyrimidine phosphatase (EC 3.1.3.-), encoded by YP_002415149.1.
- ATP + GTP -> AMP + Guanosine 3'-diphosphate 5'-triphosphate + H+ in the cytosol. GTP diphosphokinase (EC 2.7.6.5), encoded by YP_002413799.1.
- Guanosine 3'-diphosphate 5'-triphosphate + H2O -> GTP + Diphosphate in the cytosol. Guanosine 3'-diphosphate 5'-triphosphate 3'-diphosphatase (EC 3.1.7.2), encoded by YP_002414803.1.
- Guanosine 3'-diphosphate 5'-triphosphate + H2O -> H+ + Phosphate + Guanosine 3',5'-bis(diphosphate) in the cytosol. Guanosine-5'-triphosphate,3'-diphosphate diphosphatase (EC 3.6.1.40), encoded by YP_002414934.1.
- 4-Methyl-5-(2-hydroxyethyl)-thiazole + ATP -> 4-Methyl-5-(2-phosphoethyl)-thiazole + ADP + H+ in the cytosol. Hydroxyethylthiazole kinase (EC 2.7.1.50), encoded by YP_002413152.1.
- 4-Amino-5-hydroxymethyl-2-methylpyrimidine + ATP -> 4-Amino-2-methyl-5-phosphomethylpyrimidine + ADP + H+ in the cytosol. Hydroxymethylpyrimidine kinase (ATP) (EC 2.7.1.49), encoded by YP_002413151.1 or YP_002413445.1.
- Chorismate <-> Isochorismate in the cytosol. Isochorismate synthase (EC 5.4.4.2), encoded by YP_002411447.1 or YP_002413318.1.
- H2O + Isochorismate -> 2,3-Dihydro-2,3-dihydroxybenzoate + Pyruvate in the cytosol. Isochorismatase (EC 3.3.2.1), encoded by YP_002411449.1 or YP_002412887.1.
- ATP + Lipoate -> Lipoyl-AMP + Diphosphate in the cytosol. Lipoate-ATP adenylate transferase (EC 2.7.7.63), encoded by YP_002415583.1.
- Lipoyl-AMP -> AMP + Lipoate (protein bound) in the cytosol. Lipoyl-adenylate protein ligase, encoded by YP_002415583.1.
- H+ + Octanoyl-ACP (n-C8:0ACP) -> Acyl carrier protein + Octanoate (protein bound) in the cytosol. Lipoyl(octanoyl) transferase, encoded by YP_002411483.1.
- 3-Methyl-2-oxobutanoate + H2O + 5,10-Methylenetetrahydrofolate -> 2-Dehydropantoate + 5,6,7,8-Tetrahydrofolate in the cytosol. 3-methyl-2-oxobutanoate hydroxymethyltransferase (EC 2.1.2.11), encoded by YP_002410910.1.
- 2-Dehydropantoate + H+ + Nicotinamide adenine dinucleotide phosphate - reduced -> Nicotinamide adenine dinucleotide phosphate + (R)-Pantoate in the cytosol. 2-dehydropantoate 2-reductase (EC 1.1.1.169), encoded by YP_002411227.1 or YP_002414931.1.
- H2O + Nicotinamide adenine dinucleotide -> AMP + 2 H+ + NMN in the cytosol. NAD diphosphatase (EC 3.6.1.9), encoded by YP_002413438.1 or YP_002415134.1.
- ATP + H+ + NMN -> Nicotinamide adenine dinucleotide + Diphosphate in the cytosol. Nicotinamide-nucleotide adenylyltransferase (EC 2.7.7.18), encoded by YP_002411492.1 or YP_002415587.1.
- ATP + Nicotinamide adenine dinucleotide -> ADP + H+ + Nicotinamide adenine dinucleotide phosphate in the cytosol. NAD kinase (EC 2.7.1.23), encoded by YP_002413634.1.
- H2O + Nicotinamide adenine dinucleotide -> ADPribose + H+ + Nicotinamide in the cytosol. NAD nucleosidase (EC 3.5.1.-), no gene assigned.
- H2O + Nicotinamide -> Nicotinate + Ammonium in the cytosol. Nicotinamidase (EC 3.5.1.19), encoded by YP_002412785.1 or YP_002412887.1.
- ATP + H2O + Nicotinate + 5-Phospho-alpha-D-ribose 1-diphosphate -> ADP + Nicotinate D-ribonucleotide + Phosphate + Diphosphate in the cytosol. Nicotinic acid mononucleotide pyrophosphorylase (EC 6.3.4.21), encoded by YP_002411878.1.
- ATP + Deamino-NAD+ + Ammonium -> AMP + H+ + Nicotinamide adenine dinucleotide + Diphosphate in the cytosol. NAD synthase (nh3) (EC 6.3.1.5), encoded by YP_002412757.1.
- H2O + NMN -> Phosphate + N Ribosylnicotinamide C11H15N2O5 in the extracellular space. Nmn hydrolysis (EC 3.1.3.5), encoded by YP_002413778.1 or YP_002413780.1.
- ATP + H+ + Octanoate (n-C8:0) -> AMP + Octanoate (protein bound) + Diphosphate in the cytosol. Octanoate non-lipoylated apo domain ligase, encoded by YP_002415583.1.
- ATP + N Ribosylnicotinamide C11H15N2O5 -> ADP + H+ + NMN in the cytosol. Ribosylnicotinamide kinase (EC 2.7.1.22), encoded by YP_002411278.1 or YP_002415587.1.
- ATP + Thiamin -> ADP + H+ + Thiamin monophosphate in the cytosol. Thiamine kinase (EC 2.7.1.89), encoded by YP_002412036.1.
- S-Adenosyl-L-methionine + Nicotinamide adenine dinucleotide phosphate - reduced + L-Tyrosine -> P-Cresol + 5'-Deoxyadenosine + Dehydroglycine + H+ + L-Methionine + Nicotinamide adenine dinucleotide phosphate in the cytosol. Tyrosine lyase (EC 4.1.99.19), encoded by YP_002415128.1.

Genes: YP_002411249.1, YP_002412127.1, YP_002410783.1, YP_002410784.1, YP_002410934.1, YP_002412026.1, YP_002412027.1, YP_002412829.1, YP_002414475.1, YP_002411818.1, YP_002413573.1, YP_002410978.1, YP_002414985.1, YP_002412915.6, YP_002415074.1, YP_002415132.1, YP_002411215.1, YP_002410907.1, YP_002411768.1, YP_002415002.1, YP_002415001.4, YP_002411671.1, YP_002411567.1, YP_002412312.1, YP_002412249.1, YP_002415180.1, YP_002411678.1, YP_002411680.1, YP_002413462.1, YP_002414651.1, YP_002413989.1, YP_002415011.1, YP_002414190.1, YP_002411450.1, YP_002411448.1, YP_002412995.1, YP_002410828.1, YP_002412625.1, YP_002413364.1, YP_002415075.1, YP_002413315.1, YP_002411582.1, YP_002414202.1, YP_002414316.1, YP_002415411.1, YP_002411223.1, YP_002410808.1, YP_002411857.1, YP_002413843.1, YP_002414640.1, YP_002414974.1, YP_002410878.1, YP_002412885.3, YP_002410880.1, YP_002411227.1, YP_002414931.1, YP_002410946.1, YP_002411222.1, YP_002414717.1, YP_002412796.1, YP_002413954.1, YP_002411436.4, YP_002413152.1, YP_002414994.1, YP_002415542.1, YP_002413778.1, YP_002413779.1, YP_002411162.1, YP_002411277.1, YP_002415342.1, YP_002410804.1, YP_002411096.1, YP_002411886.1, YP_002414879.1, YP_002410929.1, YP_002413799.1, YP_002414803.1, YP_002413706.1, YP_002412251.1, YP_002410919.1, YP_002413433.1, YP_002414636.1, YP_002414560.1, YP_002413981.1, YP_002413201.1, YP_002412323.1, YP_002414934.1, YP_002415181.1, YP_002411230.1, YP_002414958.1, YP_002413151.1, YP_002413445.1, YP_002410917.1, YP_002411518.1, YP_002413551.1, YP_002413552.1, YP_002414960.1, YP_002413550.1, YP_002411447.1, YP_002413318.1, YP_002411449.1, YP_002412887.1, YP_002413348.1, YP_002413914.1, YP_002415583.1, YP_002411483.1, YP_002411480.1, YP_002413467.1, YP_002413537.1, YP_002411528.1, YP_002413920.1, YP_002413759.1, YP_002413760.1, YP_002411681.1, YP_002410910.1, YP_002410789.1, YP_002411679.1, YP_002411682.1, YP_002411767.1, YP_002413438.1, YP_002415134.1, YP_002413634.1, YP_002412757.1, YP_002411878.1, YP_002411492.1, YP_002415587.1, YP_002413780.1, YP_002412785.1, YP_002410885.1, YP_002412233.1, YP_002411160.1, YP_002414326.1, YP_002411853.1, YP_002413360.1, YP_002413751.1, YP_002413752.1, YP_002414993.1, YP_002414987.1, YP_002413317.1, YP_002410909.1, YP_002412658.1, YP_002415297.1, YP_002410832.1, YP_002413587.1, YP_002411606.1, YP_002413369.1, YP_002415149.1, YP_002415116.1, YP_002411172.1, YP_002414792.1, YP_002412253.1, YP_002415000.1, YP_002414787.1, YP_002412656.1, YP_002414978.1, YP_002411589.1, YP_002412681.1, YP_002411216.1, YP_002411278.1, YP_002412696.1, YP_002412697.1, YP_002412698.1, YP_002412699.1, YP_002412700.1, YP_002412701.1, YP_002411440.1, YP_002411161.1, YP_002413203.1, YP_002413316.1, YP_002414483.1, YP_002413313.1, YP_002413314.1, YP_002411225.1, YP_002415127.1, YP_002415128.1, YP_002415129.1, YP_002415130.1, YP_002413451.1, YP_002413687.1, YP_002413688.1, YP_002413689.4, YP_002413692.1, YP_002414245.1, YP_002412036.1, YP_002411218.1, YP_002415131.1, YP_002410947.1, YP_002414956.1, YP_002414957.1, YP_002415135.1